One subsystem of blankName (saracardoso/Metabolic_Models), a genome-scale metabolic model of Homo sapiens: 4034 reactions and 586 genes (part 4 of 21).

478. MAR06146
   HCO3- [cytosol] + S-glutathionyl-2-4-dinitrobenzene [cytosol] + thromboxane B2 [extracellular] => HCO3- [extracellular] + S-glutathionyl-2-4-dinitrobenzene [extracellular] + thromboxane B2 [cytosol]
   Genes: SLCO1B1
   Evidence: PMID 14579113, 11076396 Closed in the default model.

479. Transport of Thromboxane B2
   thromboxane B2 [cytosol] => thromboxane B2 [endoplasmic reticulum] Closed in the default model.

480. Transport of Thromboxane B2
   ATP [cytosol] + H2O [cytosol] + thromboxane B2 [cytosol] => ADP [cytosol] + H+ [cytosol] + Pi [cytosol] + thromboxane B2 [extracellular]
   Evidence: PMID 15070098 Closed in the default model.

481. MAR06147
   HCO3- [cytosol] + S-glutathionyl-ethacrynic acid [cytosol] + thromboxane B2 [extracellular] => HCO3- [extracellular] + S-glutathionyl-ethacrynic acid [extracellular] + thromboxane B2 [cytosol]
   Genes: SLCO1B1
   Evidence: PMID 14579113, 11076396 Closed in the default model.

482. MAR06148
   glutathionyl-leukotriene C4 [cytosol] + HCO3- [cytosol] + leukotriene A4 [extracellular] => glutathionyl-leukotriene C4 [extracellular] + HCO3- [extracellular] + leukotriene A4 [cytosol]
   Genes: SLCO1B1
   Evidence: PMID 14579113, 11076396 Closed in the default model.

483. MAR06254
   leukotriene A4 [cytosol] => leukotriene A4 [extracellular]
   Genes: SLC22A10
   Evidence: PMID 12883891, 12856180, 11023036, 1554704, 18021224, 4553030, 793184, 8725559, 8781017, 12739169 Closed in the default model.

484. MAR06149
   HCO3- [cytosol] + leukotriene A4 [extracellular] + S-glutathionyl-2-4-dinitrobenzene [cytosol] => HCO3- [extracellular] + leukotriene A4 [cytosol] + S-glutathionyl-2-4-dinitrobenzene [extracellular]
   Genes: SLCO1B1
   Evidence: PMID 14579113, 11076396 Closed in the default model.

485. MAR01094
   leukotriene A4 [cytosol] <=> leukotriene A4 [nucleus]

486. MAR08914
   leukotriene A4 [cytosol] => leukotriene A4 [endoplasmic reticulum] Closed in the default model.

487. MAR06150
   HCO3- [cytosol] + leukotriene A4 [extracellular] + S-glutathionyl-ethacrynic acid [cytosol] => HCO3- [extracellular] + leukotriene A4 [cytosol] + S-glutathionyl-ethacrynic acid [extracellular]
   Genes: SLCO1B1
   Evidence: PMID 14579113, 11076396 Closed in the default model.

488. MAR06221
   GSH [cytosol] + HCO3- [cytosol] + leukotriene A4 [extracellular] => GSH [extracellular] + HCO3- [extracellular] + leukotriene A4 [cytosol]
   Genes: SLCO2A1
   Evidence: PMID 11076394, 11076396, 14579113 Closed in the default model.

489. MAR06154
   glutathionyl-leukotriene C4 [cytosol] + HCO3- [cytosol] + leukotriene E4 [extracellular] => glutathionyl-leukotriene C4 [extracellular] + HCO3- [extracellular] + leukotriene E4 [cytosol]
   Genes: SLCO1B1
   Evidence: PMID 14579113, 11076396 Closed in the default model.

490. MAR01086
   leukotriene E4 [cytosol] => leukotriene E4 [extracellular]
   Genes: SLC22A10
   Evidence: PMID 12883891, 12856180, 11023036, 1554704, 18021224, 4553030, 793184, 8725559, 8781017, 12739169 Closed in the default model.

491. MAR06155
   HCO3- [cytosol] + leukotriene E4 [extracellular] + S-glutathionyl-2-4-dinitrobenzene [cytosol] => HCO3- [extracellular] + leukotriene E4 [cytosol] + S-glutathionyl-2-4-dinitrobenzene [extracellular]
   Genes: SLCO1B1
   Evidence: PMID 14579113, 11076396 Closed in the default model.

492. MAR01286
   leukotriene E4 [cytosol] => leukotriene E4 [peroxisome]

493. MAR01089
   leukotriene E4 [cytosol] <=> leukotriene E4 [nucleus]

494. MAR06156
   HCO3- [cytosol] + leukotriene E4 [extracellular] + S-glutathionyl-ethacrynic acid [cytosol] => HCO3- [extracellular] + leukotriene E4 [cytosol] + S-glutathionyl-ethacrynic acid [extracellular]
   Genes: SLCO1B1
   Evidence: PMID 14579113, 11076396 Closed in the default model.

495. MAR06169
   glutathionyl-leukotriene C4 [cytosol] + HCO3- [cytosol] + prostaglandin B1 [extracellular] => glutathionyl-leukotriene C4 [extracellular] + HCO3- [extracellular] + prostaglandin B1 [cytosol]
   Genes: SLCO1B1
   Evidence: PMID 14579113, 11076396 Closed in the default model.

496. MAR06261
   prostaglandin B1 [cytosol] => prostaglandin B1 [extracellular]
   Genes: SLC22A10
   Evidence: PMID 12883891, 12856180, 11023036, 1554704, 18021224, 4553030, 793184, 8725559, 8781017, 12739169 Closed in the default model.

497. MAR06170
   HCO3- [cytosol] + prostaglandin B1 [extracellular] + S-glutathionyl-2-4-dinitrobenzene [cytosol] => HCO3- [extracellular] + prostaglandin B1 [cytosol] + S-glutathionyl-2-4-dinitrobenzene [extracellular]
   Genes: SLCO1B1
   Evidence: PMID 14579113, 11076396 Closed in the default model.

498. MAR06171
   HCO3- [cytosol] + prostaglandin B1 [extracellular] + S-glutathionyl-ethacrynic acid [cytosol] => HCO3- [extracellular] + prostaglandin B1 [cytosol] + S-glutathionyl-ethacrynic acid [extracellular]
   Genes: SLCO1B1
   Evidence: PMID 14579113, 11076396 Closed in the default model.

499. MAR06226
   GSH [cytosol] + HCO3- [cytosol] + prostaglandin B1 [extracellular] => GSH [extracellular] + HCO3- [extracellular] + prostaglandin B1 [cytosol]
   Genes: SLCO2A1
   Evidence: PMID 11076394, 11076396, 14579113 Closed in the default model.

500. MAR06175
   glutathionyl-leukotriene C4 [cytosol] + HCO3- [cytosol] + prostaglandin C1 [extracellular] => glutathionyl-leukotriene C4 [extracellular] + HCO3- [extracellular] + prostaglandin C1 [cytosol]
   Genes: SLCO1B1
   Evidence: PMID 14579113, 11076396 Closed in the default model.

501. MAR06263
   prostaglandin C1 [cytosol] => prostaglandin C1 [extracellular]
   Genes: SLC22A10
   Evidence: PMID 12883891, 12856180, 11023036, 1554704, 18021224, 4553030, 793184, 8725559, 8781017, 12739169 Closed in the default model.

502. MAR06176
   HCO3- [cytosol] + prostaglandin C1 [extracellular] + S-glutathionyl-2-4-dinitrobenzene [cytosol] => HCO3- [extracellular] + prostaglandin C1 [cytosol] + S-glutathionyl-2-4-dinitrobenzene [extracellular]
   Genes: SLCO1B1
   Evidence: PMID 14579113, 11076396 Closed in the default model.

503. MAR06177
   HCO3- [cytosol] + prostaglandin C1 [extracellular] + S-glutathionyl-ethacrynic acid [cytosol] => HCO3- [extracellular] + prostaglandin C1 [cytosol] + S-glutathionyl-ethacrynic acid [extracellular]
   Genes: SLCO1B1
   Evidence: PMID 14579113, 11076396 Closed in the default model.

504. MAR06228
   GSH [cytosol] + HCO3- [cytosol] + prostaglandin C1 [extracellular] => GSH [extracellular] + HCO3- [extracellular] + prostaglandin C1 [cytosol]
   Genes: SLCO2A1
   Evidence: PMID 11076394, 11076396, 14579113 Closed in the default model.

505. MAR06178
   glutathionyl-leukotriene C4 [cytosol] + HCO3- [cytosol] + prostaglandin C2 [extracellular] => glutathionyl-leukotriene C4 [extracellular] + HCO3- [extracellular] + prostaglandin C2 [cytosol]
   Genes: SLCO1B1
   Evidence: PMID 14579113, 11076396 Closed in the default model.

506. MAR06264
   prostaglandin C2 [cytosol] => prostaglandin C2 [extracellular]
   Genes: SLC22A10
   Evidence: PMID 12883891, 12856180, 11023036, 1554704, 18021224, 4553030, 793184, 8725559, 8781017, 12739169 Closed in the default model.

507. MAR06179
   HCO3- [cytosol] + prostaglandin C2 [extracellular] + S-glutathionyl-2-4-dinitrobenzene [cytosol] => HCO3- [extracellular] + prostaglandin C2 [cytosol] + S-glutathionyl-2-4-dinitrobenzene [extracellular]
   Genes: SLCO1B1
   Evidence: PMID 14579113, 11076396 Closed in the default model.

508. MAR06180
   HCO3- [cytosol] + prostaglandin C2 [extracellular] + S-glutathionyl-ethacrynic acid [cytosol] => HCO3- [extracellular] + prostaglandin C2 [cytosol] + S-glutathionyl-ethacrynic acid [extracellular]
   Genes: SLCO1B1
   Evidence: PMID 14579113, 11076396 Closed in the default model.

509. MAR06229
   GSH [cytosol] + HCO3- [cytosol] + prostaglandin C2 [extracellular] => GSH [extracellular] + HCO3- [extracellular] + prostaglandin C2 [cytosol]
   Genes: SLCO2A1
   Evidence: PMID 11076394, 11076396, 14579113 Closed in the default model.

510. MAR06181
   glutathionyl-leukotriene C4 [cytosol] + HCO3- [cytosol] + prostaglandin D1 [extracellular] => glutathionyl-leukotriene C4 [extracellular] + HCO3- [extracellular] + prostaglandin D1 [cytosol]
   Genes: SLCO1B1
   Evidence: PMID 14579113, 11076396 Closed in the default model.

511. MAR06265
   prostaglandin D1 [cytosol] => prostaglandin D1 [extracellular]
   Genes: SLC22A10
   Evidence: PMID 12883891, 12856180, 11023036, 1554704, 18021224, 4553030, 793184, 8725559, 8781017, 12739169 Closed in the default model.

512. MAR06182
   HCO3- [cytosol] + prostaglandin D1 [extracellular] + S-glutathionyl-2-4-dinitrobenzene [cytosol] => HCO3- [extracellular] + prostaglandin D1 [cytosol] + S-glutathionyl-2-4-dinitrobenzene [extracellular]
   Genes: SLCO1B1
   Evidence: PMID 14579113, 11076396 Closed in the default model.

513. MAR06183
   HCO3- [cytosol] + prostaglandin D1 [extracellular] + S-glutathionyl-ethacrynic acid [cytosol] => HCO3- [extracellular] + prostaglandin D1 [cytosol] + S-glutathionyl-ethacrynic acid [extracellular]
   Genes: SLCO1B1
   Evidence: PMID 14579113, 11076396 Closed in the default model.

514. MAR06230
   GSH [cytosol] + HCO3- [cytosol] + prostaglandin D1 [extracellular] => GSH [extracellular] + HCO3- [extracellular] + prostaglandin D1 [cytosol]
   Genes: SLCO2A1
   Evidence: PMID 11076394, 11076396, 14579113 Closed in the default model.

515. MAR06184
   glutathionyl-leukotriene C4 [cytosol] + HCO3- [cytosol] + prostaglandin D2 [extracellular] => glutathionyl-leukotriene C4 [extracellular] + HCO3- [extracellular] + prostaglandin D2 [cytosol]
   Genes: SLCO1B1
   Evidence: PMID 14579113, 11076396 Closed in the default model.

516. MAR06187
   glutathionyl-leukotriene C4 [cytosol] + HCO3- [cytosol] + prostaglandin D3 [extracellular] => glutathionyl-leukotriene C4 [extracellular] + HCO3- [extracellular] + prostaglandin D3 [cytosol]
   Genes: SLCO1B1
   Evidence: PMID 14579113, 11076396 Closed in the default model.

517. MAR06267
   prostaglandin D3 [cytosol] => prostaglandin D3 [extracellular]
   Genes: SLC22A10
   Evidence: PMID 12883891, 12856180, 11023036, 1554704, 18021224, 4553030, 793184, 8725559, 8781017, 12739169 Closed in the default model.

518. MAR06188
   HCO3- [cytosol] + prostaglandin D3 [extracellular] + S-glutathionyl-2-4-dinitrobenzene [cytosol] => HCO3- [extracellular] + prostaglandin D3 [cytosol] + S-glutathionyl-2-4-dinitrobenzene [extracellular]
   Genes: SLCO1B1
   Evidence: PMID 14579113, 11076396 Closed in the default model.

519. MAR06189
   HCO3- [cytosol] + prostaglandin D3 [extracellular] + S-glutathionyl-ethacrynic acid [cytosol] => HCO3- [extracellular] + prostaglandin D3 [cytosol] + S-glutathionyl-ethacrynic acid [extracellular]
   Genes: SLCO1B1
   Evidence: PMID 14579113, 11076396 Closed in the default model.

520. MAR06232
   GSH [cytosol] + HCO3- [cytosol] + prostaglandin D3 [extracellular] => GSH [extracellular] + HCO3- [extracellular] + prostaglandin D3 [cytosol]
   Genes: SLCO2A1
   Evidence: PMID 11076394, 11076396, 14579113 Closed in the default model.

521. MAR06199
   glutathionyl-leukotriene C4 [cytosol] + HCO3- [cytosol] + prostaglandin F2alpha [extracellular] => glutathionyl-leukotriene C4 [extracellular] + HCO3- [extracellular] + prostaglandin F2alpha [cytosol]
   Genes: SLCO1B1
   Evidence: PMID 14579113, 11076396 Closed in the default model.

522. MAR06202
   glutathionyl-leukotriene C4 [cytosol] + HCO3- [cytosol] + prostaglandin F2beta [extracellular] => glutathionyl-leukotriene C4 [extracellular] + HCO3- [extracellular] + prostaglandin F2beta [cytosol]
   Genes: SLCO1B1
   Evidence: PMID 14579113, 11076396 Closed in the default model.

523. MAR06271
   prostaglandin F2beta [cytosol] => prostaglandin F2beta [extracellular]
   Genes: SLC22A10
   Evidence: PMID 12883891, 12856180, 11023036, 1554704, 18021224, 4553030, 793184, 8725559, 8781017, 12739169 Closed in the default model.

524. MAR06203
   HCO3- [cytosol] + prostaglandin F2beta [extracellular] + S-glutathionyl-2-4-dinitrobenzene [cytosol] => HCO3- [extracellular] + prostaglandin F2beta [cytosol] + S-glutathionyl-2-4-dinitrobenzene [extracellular]
   Genes: SLCO1B1
   Evidence: PMID 14579113, 11076396 Closed in the default model.

525. MAR06204
   HCO3- [cytosol] + prostaglandin F2beta [extracellular] + S-glutathionyl-ethacrynic acid [cytosol] => HCO3- [extracellular] + prostaglandin F2beta [cytosol] + S-glutathionyl-ethacrynic acid [extracellular]
   Genes: SLCO1B1
   Evidence: PMID 14579113, 11076396 Closed in the default model.

526. MAR06237
   GSH [cytosol] + HCO3- [cytosol] + prostaglandin F2beta [extracellular] => GSH [extracellular] + HCO3- [extracellular] + prostaglandin F2beta [cytosol]
   Genes: SLCO2A1
   Evidence: PMID 11076394, 11076396, 14579113 Closed in the default model.

527. MAR06205
   glutathionyl-leukotriene C4 [cytosol] + HCO3- [cytosol] + prostaglandin G2 [extracellular] => glutathionyl-leukotriene C4 [extracellular] + HCO3- [extracellular] + prostaglandin G2 [cytosol]
   Genes: SLCO1B1
   Evidence: PMID 14579113, 11076396 Closed in the default model.

528. MAR06272
   prostaglandin G2 [cytosol] => prostaglandin G2 [extracellular]
   Genes: SLC22A10
   Evidence: PMID 12883891, 12856180, 11023036, 1554704, 18021224, 4553030, 793184, 8725559, 8781017, 12739169 Closed in the default model.

529. MAR06206
   HCO3- [cytosol] + prostaglandin G2 [extracellular] + S-glutathionyl-2-4-dinitrobenzene [cytosol] => HCO3- [extracellular] + prostaglandin G2 [cytosol] + S-glutathionyl-2-4-dinitrobenzene [extracellular]
   Genes: SLCO1B1
   Evidence: PMID 14579113, 11076396 Closed in the default model.

530. MAR01306
   prostaglandin G2 [cytosol] => prostaglandin G2 [endoplasmic reticulum] Closed in the default model.

531. MAR06207
   HCO3- [cytosol] + prostaglandin G2 [extracellular] + S-glutathionyl-ethacrynic acid [cytosol] => HCO3- [extracellular] + prostaglandin G2 [cytosol] + S-glutathionyl-ethacrynic acid [extracellular]
   Genes: SLCO1B1
   Evidence: PMID 14579113, 11076396 Closed in the default model.

532. MAR06238
   GSH [cytosol] + HCO3- [cytosol] + prostaglandin G2 [extracellular] => GSH [extracellular] + HCO3- [extracellular] + prostaglandin G2 [cytosol]
   Genes: SLCO2A1
   Evidence: PMID 11076394, 11076396, 14579113 Closed in the default model.

533. MAR06208
   glutathionyl-leukotriene C4 [cytosol] + HCO3- [cytosol] + prostaglandin H2 [extracellular] => glutathionyl-leukotriene C4 [extracellular] + HCO3- [extracellular] + prostaglandin H2 [cytosol]
   Genes: SLCO1B1
   Evidence: PMID 14579113, 11076396 Closed in the default model.

534. MAR06273
   prostaglandin H2 [cytosol] => prostaglandin H2 [extracellular]
   Genes: SLC22A10
   Evidence: PMID 12883891, 12856180, 11023036, 1554704, 18021224, 4553030, 793184, 8725559, 8781017, 12739169 Closed in the default model.

535. MAR06209
   HCO3- [cytosol] + prostaglandin H2 [extracellular] + S-glutathionyl-2-4-dinitrobenzene [cytosol] => HCO3- [extracellular] + prostaglandin H2 [cytosol] + S-glutathionyl-2-4-dinitrobenzene [extracellular]
   Genes: SLCO1B1
   Evidence: PMID 14579113, 11076396 Closed in the default model.

536. MAR01311
   prostaglandin H2 [cytosol] => prostaglandin H2 [endoplasmic reticulum] Closed in the default model.

537. MAR06210
   HCO3- [cytosol] + prostaglandin H2 [extracellular] + S-glutathionyl-ethacrynic acid [cytosol] => HCO3- [extracellular] + prostaglandin H2 [cytosol] + S-glutathionyl-ethacrynic acid [extracellular]
   Genes: SLCO1B1
   Evidence: PMID 14579113, 11076396 Closed in the default model.

538. MAR06239
   GSH [cytosol] + HCO3- [cytosol] + prostaglandin H2 [extracellular] => GSH [extracellular] + HCO3- [extracellular] + prostaglandin H2 [cytosol]
   Genes: SLCO2A1
   Evidence: PMID 11076394, 11076396, 14579113 Closed in the default model.

539. MAR08936
   HCO3- [cytosol] + prostaglandin H2 [extracellular] => HCO3- [extracellular] + prostaglandin H2 [cytosol]
   Genes: SLCO2A1 Closed in the default model.

540. MAR06211
   glutathionyl-leukotriene C4 [cytosol] + HCO3- [cytosol] + prostaglandin I2 [extracellular] => glutathionyl-leukotriene C4 [extracellular] + HCO3- [extracellular] + prostaglandin I2 [cytosol]
   Genes: SLCO1B1
   Evidence: PMID 14579113, 11076396 Closed in the default model.

541. MAR06274
   prostaglandin I2 [cytosol] => prostaglandin I2 [extracellular]
   Genes: SLC22A10
   Evidence: PMID 12883891, 12856180, 11023036, 1554704, 18021224, 4553030, 793184, 8725559, 8781017, 12739169 Closed in the default model.

542. MAR06212
   HCO3- [cytosol] + prostaglandin I2 [extracellular] + S-glutathionyl-2-4-dinitrobenzene [cytosol] => HCO3- [extracellular] + prostaglandin I2 [cytosol] + S-glutathionyl-2-4-dinitrobenzene [extracellular]
   Genes: SLCO1B1
   Evidence: PMID 14579113, 11076396 Closed in the default model.

543. MAR01309
   prostaglandin I2 [cytosol] => prostaglandin I2 [endoplasmic reticulum] Closed in the default model.

544. Formation of Prostaglandin I2
   prostaglandin I2 => 15-Keto-Prostaglandin F2A  (cytosol)
   Evidence: PMID 21962087 Closed in the default model.

545. MAR06213
   HCO3- [cytosol] + prostaglandin I2 [extracellular] + S-glutathionyl-ethacrynic acid [cytosol] => HCO3- [extracellular] + prostaglandin I2 [cytosol] + S-glutathionyl-ethacrynic acid [extracellular]
   Genes: SLCO1B1
   Evidence: PMID 14579113, 11076396 Closed in the default model.

546. MAR06240
   GSH [cytosol] + HCO3- [cytosol] + prostaglandin I2 [extracellular] => GSH [extracellular] + HCO3- [extracellular] + prostaglandin I2 [cytosol]
   Genes: SLCO2A1
   Evidence: PMID 11076394, 11076396, 14579113 Closed in the default model.

547. MAR08937
   HCO3- [cytosol] + prostaglandin I2 [extracellular] => HCO3- [extracellular] + prostaglandin I2 [cytosol] Closed in the default model.

548. Resistance-Nodulation-Cell Division (Rnd) Tcdb:2.A.60.1.14
   glutathionyl-leukotriene C4 [cytosol] + HCO3- [cytosol] + Chenodeoxycholate [extracellular] => glutathionyl-leukotriene C4 [extracellular] + HCO3- [extracellular] + Chenodeoxycholate [cytosol]
   Genes: SLCO1A2
   Evidence: PMID 11076394, 11076396, 14579113 Closed in the default model.

549. ATP-Binding Cassette (ABC) Tcdb:3.A.1.208.2
   ATP [cytosol] + H2O [cytosol] + Chenodeoxycholate [cytosol] => ADP [cytosol] + H+ [cytosol] + Pi [cytosol] + Chenodeoxycholate [extracellular]
   Genes: ABCC2
   Evidence: PMID 14716480, 15209530, 15297262 Closed in the default model.

550. Glycoside-Pentoside-Hexuronide (Gph):Cation Symporter Tcdb:2.A.28.1.1
   2 Na+ [extracellular] + Chenodeoxycholate [extracellular] => 2 Na+ [cytosol] + Chenodeoxycholate [cytosol]
   Genes: SLC10A1
   Evidence: PMID 11076396, 11819755, 17404808, 6384004

551. Facilitated Diffusion
   Chenodeoxycholate [cytosol] => Chenodeoxycholate [endoplasmic reticulum]
   Evidence: PMID 15975683 Closed in the default model.

552. Formation of Sulfochenodeoxycholate
   PAPS + Chenodeoxycholate => H+ + PAP + sulfochenodeoxycholate  (cytosol)
   Genes: SULT2A1
   Evidence: PMID 19131563, 16949895 Closed in the default model.

553. Resistance-Nodulation-Cell Division (Rnd) Tcdb:2.A.60.1.14
   HCO3- [cytosol] + S-glutathionyl-2-4-dinitrobenzene [cytosol] + Chenodeoxycholate [extracellular] => HCO3- [extracellular] + S-glutathionyl-2-4-dinitrobenzene [extracellular] + Chenodeoxycholate [cytosol]
   Genes: SLCO1A2
   Evidence: PMID 11076394, 11076396, 14579113 Closed in the default model.

554. Resistance-Nodulation-Cell Division (Rnd) Tcdb:2.A.60.1.14
   HCO3- [cytosol] + S-glutathionyl-ethacrynic acid [cytosol] + Chenodeoxycholate [extracellular] => HCO3- [extracellular] + S-glutathionyl-ethacrynic acid [extracellular] + Chenodeoxycholate [cytosol]
   Genes: SLCO1A2
   Evidence: PMID 11076394, 11076396, 14579113 Closed in the default model.

555. MAR06134
   dehydroepiandrosterone sulfate [extracellular] + HCO3- [cytosol] + S-glutathionyl-2-4-dinitrobenzene [cytosol] => dehydroepiandrosterone sulfate [cytosol] + HCO3- [extracellular] + S-glutathionyl-2-4-dinitrobenzene [extracellular]
   Genes: SLCO1B1
   Evidence: PMID 14579113, 11076396 Closed in the default model.

556. MAR06249
   dehydroepiandrosterone sulfate [extracellular] => dehydroepiandrosterone sulfate [cytosol]
   Genes: ABCC11 or SLCO2B1
   Evidence: PMID 12883891, 12856180, 11023036, 1554704, 18021224, 4553030, 793184, 8725559, 8781017, 12739169 Closed in the default model.

557. MAR08847
   dehydroepiandrosterone sulfate [extracellular] + HCO3- [cytosol] => dehydroepiandrosterone sulfate [cytosol] + HCO3- [extracellular]
   Genes: SLCO1A2 or SLCO1B3 or SLCO1B1 or SLCO2B1 Closed in the default model.

558. MAR06131
   estrone 3-sulfate [extracellular] + HCO3- [cytosol] + S-glutathionyl-2-4-dinitrobenzene [cytosol] => estrone 3-sulfate [cytosol] + HCO3- [extracellular] + S-glutathionyl-2-4-dinitrobenzene [extracellular]
   Genes: SLCO1B1
   Evidence: PMID 14579113, 11076396 Closed in the default model.

559. MAR06248
   estrone 3-sulfate [extracellular] => estrone 3-sulfate [cytosol]
   Genes: SLCO2B1
   Evidence: PMID 12883891, 12856180, 11023036, 1554704, 18021224, 4553030, 793184, 8725559, 8781017, 12739169 Closed in the default model.

560. MAR07946
   estrone 3-sulfate [extracellular] + 2 Na+ [extracellular] => estrone 3-sulfate [cytosol] + 2 Na+ [cytosol]
   Genes: SLC10A1 or SLC10A2 Closed in the default model.

561. Estrone-Sulphate Transport by ABCa8
   ATP [cytosol] + estrone 3-sulfate [extracellular] + H2O [cytosol] => ADP [cytosol] + estrone 3-sulfate [cytosol] + H+ [cytosol] + Pi [cytosol]
   Genes: ABCA8 Closed in the default model.

562. Transport of Folate
   folate [extracellular] + H+ [extracellular] => folate [cytosol] + H+ [cytosol]
   Genes: SLC46A1
   Evidence: PMID 19762432 Closed in the default model.

563. Folate Transport by Oat1
   AKG [cytosol] + folate [extracellular] + Na+ [extracellular] => AKG [extracellular] + folate [cytosol] + Na+ [cytosol]
   Genes: SLC22A6 Closed in the default model.

564. Transport of Glutarate, Extracellular, Antiport
   AKG [extracellular] + Glutarate [cytosol] => AKG [cytosol] + Glutarate [extracellular]
   Genes: SLC22A8 Closed in the default model.

565. MAR07797
   AKG [cytosol] => AKG [peroxisome] Closed in the default model.

566. Mitochondrial Carrier (Mc) Tcdb:2.A.29.7.2
   AKG [cytosol] + isocitrate [mitochondria] => AKG [mitochondria] + isocitrate [cytosol]
   Genes: SLC25A1
   Evidence: PMID 14598172, 16919238, 17173541, 18406340, 8132483 Closed in the default model.

567. Transport of Kynurenic Acid
   AKG [cytosol] + 4-hydroxy-2-quinolinecarboxylic acid [extracellular] => 4-hydroxy-2-quinolinecarboxylic acid [cytosol] + AKG [extracellular]
   Genes: SLC22A8 or SLC22A6 Closed in the default model.

568. Transport of Kynurenic Acid
   4-hydroxy-2-quinolinecarboxylic acid [extracellular] <=> 4-hydroxy-2-quinolinecarboxylic acid [cytosol]

569. Transport by Oat1/Oat3 into Extracellular Space
   AKG [cytosol] + 5-hydroxytryptophol [extracellular] <=> 5-hydroxytryptophol [cytosol] + AKG [extracellular]
   Genes: SLC22A8 or SLC22A6
   Evidence: PMID 14737013

570. Transport of Trans-4-Coumarate, Extracellular
   4-coumarate [cytosol] + hydroxide [extracellular] <=> hydroxide [cytosol] + 4-coumarate [extracellular]
   Genes: SLC22A11
   Evidence: PMID 21538853, 17229912

571. Transport by Rfc into Extracellular Space
   hydroxide [cytosol] + 5,10-methylene-THF [extracellular] <=> 5,10-methylene-THF [cytosol] + hydroxide [extracellular]
   Genes: SLC19A1
   Evidence: PMID 12852262

572. MAR03950
   5,10-methylene-THF [cytosol] => 5,10-methylene-THF [mitochondria] Closed in the default model.

573. Transport by ABCa11 into Extracellular Space
   5,10-methylene-THF [cytosol] + ATP [cytosol] + H2O [cytosol] => ADP [cytosol] + H+ [cytosol] + Pi [cytosol] + 5,10-methylene-THF [extracellular]
   Genes: ABCB4 or ABCC2 or ABCC1 or ABCC5 or ABCG2 or ABCC11 or ABCC4
   Evidence: PMID 21568705 Closed in the default model.

574. Transport by Pcet into Extracellular Space
   H+ [extracellular] + 5,10-methylene-THF [extracellular] => 5,10-methylene-THF [cytosol] + H+ [cytosol]
   Genes: SLC46A1
   Evidence: PMID 24653705, 23609145 Closed in the default model.

575. Transport by Folr into Extracellular Space, EC 3.6.3.44
   5,10-methylene-THF [extracellular] => 5,10-methylene-THF [cytosol]
   Genes: FOLR1 or FOLR3 or FOLR2
   Evidence: PMID 21568705 Closed in the default model.

576. MAR07685
   hydroxide [extracellular] + THF [cytosol] => hydroxide [cytosol] + THF [extracellular]
   Genes: SLC19A1
   Evidence: PMID 9602167 Closed in the default model.

577. Tetrahydrofolate Transport via Anion Antiport
   H2O [cytosol] + THF [extracellular] => H2O [extracellular] + THF [cytosol]
   Genes: SLC19A1
   Evidence: PMID 11375437, 14770311 Closed in the default model.

578. MAR03952
   THF [cytosol] => THF [mitochondria] Closed in the default model.

579. MAR08134
   THF [cytosol] => THF [lysosome] Closed in the default model.

580. MAR07687
   3 hydroxide [extracellular] + thiamin-PPP [cytosol] => 3 hydroxide [cytosol] + thiamin-PPP [extracellular]
   Genes: SLC19A1
   Evidence: PMID 9602167 Closed in the default model.

581. MAR06524
   chloride [extracellular] + Na+ [extracellular] => chloride [cytosol] + Na+ [cytosol]
   Genes: SLC12A3 Closed in the default model.

582. MAR06525
   chloride [extracellular] + HCO3- [cytosol] => chloride [cytosol] + HCO3- [extracellular]
   Genes: SLC4A1 or CELSR3 or SLC26A4 or SLC26A3 or SLC4A9 or SLC4A3 or SLC4A2 Closed in the default model.

583. MAR06526
   2 chloride [extracellular] + Na+ [extracellular] + NH4+ [extracellular] => 2 chloride [cytosol] + Na+ [cytosol] + NH4+ [cytosol]
   Genes: SLC12A2 or SLC12A1 Closed in the default model.

584. MAR06527
   chloride [extracellular] + NH4+ [extracellular] => chloride [cytosol] + NH4+ [cytosol]
   Genes: SLC12A7 or SLC12A4 or SLC12A6 Closed in the default model.

585. MAR06529
   chloride [extracellular] + 2 formate [cytosol] => chloride [cytosol] + 2 formate [extracellular]
   Genes: SLC26A4

586. MAR06532
   2 chloride [extracellular] + HCO3- [cytosol] => 2 chloride [cytosol] + HCO3- [extracellular]
   Genes: SLC4A8 or SLC4A10 or SLC26A6 Closed in the default model.

587. MAR06534
   chloride [extracellular] + 2 HCO3- [cytosol] => chloride [cytosol] + 2 HCO3- [extracellular]
   Genes: SLC26A8 or SLC26A7 or SLC26A2 or SLC26A9 Closed in the default model.

588. MAR08670
   2 chloride [extracellular] + formate [cytosol] => 2 chloride [cytosol] + formate [extracellular]
   Genes: SLC26A6 Closed in the default model.

589. MAR08671
   chloride [extracellular] + 2 iodide [cytosol] => chloride [cytosol] + 2 iodide [extracellular]
   Genes: SLC26A4 Closed in the default model.

590. MAR06989
   iodide [extracellular] + Na+ [extracellular] => iodide [cytosol] + Na+ [cytosol]
   Genes: SLC5A5

591. MAR07739
   iodide [cytosol] => iodide [extracellular]
   Genes: SLC5A8 Closed in the default model.

592. MAR08924
   iodide [extracellular] + 2 Na+ [extracellular] => iodide [cytosol] + 2 Na+ [cytosol]
   Genes: SLC5A5 Closed in the default model.

593. MAR06990
   iodide [cytosol] => iodide [endoplasmic reticulum] Closed in the default model.

594. MAR09591
   alanine [extracellular] + chloride [extracellular] + 2 Na+ [extracellular] => alanine [cytosol] + chloride [cytosol] + 2 Na+ [cytosol]
   Genes: SLC6A9 or SLC6A14 Closed in the default model.

595. MAR05458
   alanine [cytosol] + glycine [extracellular] <=> alanine [extracellular] + glycine [cytosol]
   Genes: SLC7A5 or SLC7A10 or SLC3A2
   Evidence: PMID 14770309, 14770310

596. MAR05077
   alanine [extracellular] => alanine [cytosol]
   Genes: (SLC7A8 and SLC3A2) or SLC7A2 or SLC7A5 or SLC36A1 or SLC7A10 or SLC7A1 or SLC43A1 or SLC7A7 or SLC7A3 or SLC43A2
   Evidence: PMID 12930836, 16288981, 911815, 10049700, 10574970, 11389679, 11557028, 11564694, 12824232, 14574404 Closed in the default model.

597. MAR05473
   alanine [cytosol] + glutamine [extracellular] <=> alanine [extracellular] + glutamine [cytosol]
   Genes: SLC7A5 or SLC7A10 or SLC3A2
   Evidence: PMID 14770309, 14770310

598. MAR05305
   alanine [extracellular] + Na+ [extracellular] => alanine [cytosol] + Na+ [cytosol]
   Genes: SLC7A2 or SLC6A15 or SLC1A5 or SLC38A1 or SLC1A4 or SLC38A2 or SLC38A4 or SLC7A1 or SLC7A3 or SLC6A19 or SLC6A14
   Evidence: PMID 12845534, 10823827, 11452978, 15632147 Closed in the default model.

599. MAR05474
   alanine [cytosol] + serine [extracellular] <=> alanine [extracellular] + serine [cytosol]
   Genes: SLC7A5
   Evidence: PMID 14770309, 14770310

600. MAR05307
   alanine [extracellular] + H+ [cytosol] + 2 Na+ [extracellular] => alanine [cytosol] + H+ [extracellular] + 2 Na+ [cytosol]
   Genes: SLC38A5 or SLC38A3 Closed in the default model.

601. MAR05475
   alanine [cytosol] + methionine [extracellular] <=> alanine [extracellular] + methionine [cytosol]
   Genes: SLC7A5
   Evidence: PMID 14770309, 14770310

602. MAR05476
   alanine [cytosol] + tryptophan [extracellular] <=> alanine [extracellular] + tryptophan [cytosol]
   Genes: SLC7A5
   Evidence: PMID 14770309, 14770310

603. MAR05477
   alanine [cytosol] + phenylalanine [extracellular] <=> alanine [extracellular] + phenylalanine [cytosol]
   Genes: SLC7A5
   Evidence: PMID 14770309, 14770310

604. MAR05478
   alanine [cytosol] + tyrosine [extracellular] <=> alanine [extracellular] + tyrosine [cytosol]
   Genes: SLC7A5
   Evidence: PMID 14770309, 14770310

605. MAR05479
   alanine [cytosol] + cysteine [extracellular] <=> alanine [extracellular] + cysteine [cytosol]
   Genes: SLC7A5
   Evidence: PMID 14770309, 14770310

606. MAR05480
   alanine [cytosol] + leucine [extracellular] <=> alanine [extracellular] + leucine [cytosol]
   Genes: SLC7A5
   Evidence: PMID 14770309, 14770310

607. MAR05481
   alanine [cytosol] + proline [extracellular] <=> alanine [extracellular] + proline [cytosol]
   Genes: SLC7A5
   Evidence: PMID 14770309, 14770310

608. MAR05482
   alanine [cytosol] + asparagine [extracellular] <=> alanine [extracellular] + asparagine [cytosol]
   Genes: SLC7A5
   Evidence: PMID 14770309, 14770310

609. MAR05483
   alanine [cytosol] + valine [extracellular] <=> alanine [extracellular] + valine [cytosol]
   Genes: SLC7A5
   Evidence: PMID 14770309, 14770310

610. MAR05484
   alanine [cytosol] + threonine [extracellular] <=> alanine [extracellular] + threonine [cytosol]
   Genes: SLC7A5
   Evidence: PMID 14770309, 14770310

611. MAR05485
   alanine [cytosol] + homoserine [extracellular] <=> alanine [extracellular] + homoserine [cytosol]
   Genes: SLC7A5
   Evidence: PMID 14770309, 14770310

612. MAR05486
   alanine [cytosol] + isoleucine [extracellular] <=> alanine [extracellular] + isoleucine [cytosol]
   Genes: SLC7A5
   Evidence: PMID 14770309, 14770310

613. MAR05602
   alanine [extracellular] + glycine [cytosol] + Na+ [extracellular] => alanine [cytosol] + glycine [extracellular] + Na+ [cytosol]
   Genes: SLC7A6 or SLC7A5
   Evidence: PMID 14770309, 14770310 Closed in the default model.

614. MAR05587
   alanine [cytosol] + glycine [extracellular] + Na+ [extracellular] => alanine [extracellular] + glycine [cytosol] + Na+ [cytosol]
   Genes: SLC7A6 or SLC7A5
   Evidence: PMID 14770309, 14770310 Closed in the default model.

615. MAR05603
   alanine [extracellular] + glutamine [cytosol] + Na+ [extracellular] => alanine [cytosol] + glutamine [extracellular] + Na+ [cytosol]
   Genes: SLC7A6 or SLC1A5
   Evidence: PMID 14770309, 14770310 Closed in the default model.

616. MAR05618
   alanine [cytosol] + glutamine [extracellular] + Na+ [extracellular] => alanine [extracellular] + glutamine [cytosol] + Na+ [cytosol]
   Genes: SLC7A6 or SLC1A5
   Evidence: PMID 14770309, 14770310 Closed in the default model.

617. MAR05604
   alanine [extracellular] + Na+ [extracellular] + serine [cytosol] => alanine [cytosol] + Na+ [cytosol] + serine [extracellular]
   Genes: SLC7A6 or SLC1A5 or SLC1A4
   Evidence: PMID 14770309, 14770310 Closed in the default model.

618. MAR05633
   alanine [cytosol] + Na+ [extracellular] + serine [extracellular] => alanine [extracellular] + Na+ [cytosol] + serine [cytosol]
   Genes: SLC7A6 or SLC1A5 or SLC1A4
   Evidence: PMID 14770309, 14770310 Closed in the default model.

619. MAR05605
   alanine [extracellular] + methionine [cytosol] + Na+ [extracellular] => alanine [cytosol] + methionine [extracellular] + Na+ [cytosol]
   Genes: SLC7A6 or SLC7A5
   Evidence: PMID 14770309, 14770310 Closed in the default model.

620. MAR05648
   alanine [cytosol] + methionine [extracellular] + Na+ [extracellular] => alanine [extracellular] + methionine [cytosol] + Na+ [cytosol]
   Genes: SLC7A6 or SLC7A5
   Evidence: PMID 14770309, 14770310 Closed in the default model.

621. MAR05606
   alanine [extracellular] + Na+ [extracellular] + tryptophan [cytosol] => alanine [cytosol] + Na+ [cytosol] + tryptophan [extracellular]
   Genes: SLC7A6 or SLC7A5
   Evidence: PMID 14770309, 14770310 Closed in the default model.

622. MAR05663
   alanine [cytosol] + Na+ [extracellular] + tryptophan [extracellular] => alanine [extracellular] + Na+ [cytosol] + tryptophan [cytosol]
   Genes: SLC7A6 or SLC7A5
   Evidence: PMID 14770309, 14770310 Closed in the default model.

623. MAR05607
   alanine [extracellular] + Na+ [extracellular] + phenylalanine [cytosol] => alanine [cytosol] + Na+ [cytosol] + phenylalanine [extracellular]
   Genes: SLC7A6 or SLC7A5
   Evidence: PMID 14770309, 14770310 Closed in the default model.

624. MAR05678
   alanine [cytosol] + Na+ [extracellular] + phenylalanine [extracellular] => alanine [extracellular] + Na+ [cytosol] + phenylalanine [cytosol]
   Genes: SLC7A6
   Evidence: PMID 14770309, 14770310 Closed in the default model.

625. MAR05608
   alanine [extracellular] + Na+ [extracellular] + tyrosine [cytosol] => alanine [cytosol] + Na+ [cytosol] + tyrosine [extracellular]
   Genes: SLC7A6 or SLC7A5
   Evidence: PMID 14770309, 14770310 Closed in the default model.

626. MAR05693
   alanine [cytosol] + Na+ [extracellular] + tyrosine [extracellular] => alanine [extracellular] + Na+ [cytosol] + tyrosine [cytosol]
   Genes: SLC7A6
   Evidence: PMID 14770309, 14770310 Closed in the default model.

627. MAR05609
   alanine [extracellular] + cysteine [cytosol] + Na+ [extracellular] => alanine [cytosol] + cysteine [extracellular] + Na+ [cytosol]
   Genes: SLC7A6 or SLC1A5 or SLC1A4
   Evidence: PMID 14770309, 14770310 Closed in the default model.

628. MAR05708
   alanine [cytosol] + cysteine [extracellular] + Na+ [extracellular] => alanine [extracellular] + cysteine [cytosol] + Na+ [cytosol]
   Genes: SLC7A6 or SLC1A5 or SLC1A4
   Evidence: PMID 14770309, 14770310 Closed in the default model.

629. MAR05610
   alanine [extracellular] + leucine [cytosol] + Na+ [extracellular] => alanine [cytosol] + leucine [extracellular] + Na+ [cytosol]
   Genes: SLC7A6 or SLC7A5
   Evidence: PMID 14770309, 14770310 Closed in the default model.

630. MAR05723
   alanine [cytosol] + leucine [extracellular] + Na+ [extracellular] => alanine [extracellular] + leucine [cytosol] + Na+ [cytosol]
   Genes: SLC7A6
   Evidence: PMID 14770309, 14770310 Closed in the default model.

631. MAR05611
   alanine [extracellular] + Na+ [extracellular] + proline [cytosol] => alanine [cytosol] + Na+ [cytosol] + proline [extracellular]
   Genes: SLC7A6 or SLC7A5
   Evidence: PMID 14770309, 14770310 Closed in the default model.

632. MAR05738
   alanine [cytosol] + Na+ [extracellular] + proline [extracellular] => alanine [extracellular] + Na+ [cytosol] + proline [cytosol]
   Genes: SLC7A6
   Evidence: PMID 14770309, 14770310 Closed in the default model.

633. MAR05612
   alanine [extracellular] + asparagine [cytosol] + Na+ [extracellular] => alanine [cytosol] + asparagine [extracellular] + Na+ [cytosol]
   Genes: SLC7A6 or SLC1A5
   Evidence: PMID 14770309, 14770310 Closed in the default model.

634. MAR05753
   alanine [cytosol] + asparagine [extracellular] + Na+ [extracellular] => alanine [extracellular] + asparagine [cytosol] + Na+ [cytosol]
   Genes: SLC7A6 or SLC1A5
   Evidence: PMID 14770309, 14770310 Closed in the default model.

635. MAR05613
   alanine [extracellular] + Na+ [extracellular] + valine [cytosol] => alanine [cytosol] + Na+ [cytosol] + valine [extracellular]
   Genes: SLC7A6 or SLC7A5
   Evidence: PMID 14770309, 14770310 Closed in the default model.

636. MAR05768
   alanine [cytosol] + Na+ [extracellular] + valine [extracellular] => alanine [extracellular] + Na+ [cytosol] + valine [cytosol]
   Genes: SLC7A6
   Evidence: PMID 14770309, 14770310 Closed in the default model.

637. MAR05614
   alanine [extracellular] + Na+ [extracellular] + threonine [cytosol] => alanine [cytosol] + Na+ [cytosol] + threonine [extracellular]
   Genes: SLC7A6 or SLC1A5 or SLC1A4
   Evidence: PMID 14770309, 14770310 Closed in the default model.

638. MAR05783
   alanine [cytosol] + Na+ [extracellular] + threonine [extracellular] => alanine [extracellular] + Na+ [cytosol] + threonine [cytosol]
   Genes: SLC7A6 or SLC1A5 or SLC1A4
   Evidence: PMID 14770309, 14770310 Closed in the default model.

639. MAR05615
   alanine [extracellular] + homoserine [cytosol] + Na+ [extracellular] => alanine [cytosol] + homoserine [extracellular] + Na+ [cytosol]
   Genes: SLC7A6 or SLC7A5
   Evidence: PMID 14770309, 14770310 Closed in the default model.

640. MAR05798
   alanine [cytosol] + homoserine [extracellular] + Na+ [extracellular] => alanine [extracellular] + homoserine [cytosol] + Na+ [cytosol]
   Genes: SLC7A6
   Evidence: PMID 14770309, 14770310 Closed in the default model.

641. MAR05616
   alanine [extracellular] + isoleucine [cytosol] + Na+ [extracellular] => alanine [cytosol] + isoleucine [extracellular] + Na+ [cytosol]
   Genes: SLC7A6 or SLC7A5
   Evidence: PMID 14770309, 14770310 Closed in the default model.

Subsystem: Transport reactions